Path2Models BMID000000142844: Polyketide sugar unit biosynthesis
Organism: Escherichia coli Xuzhou21
2 reactions and 2 genes.
The model assigns no subsystems; reactions are grouped by the KEGG pathway of their KEGG reaction, so a group may be only a fragment of its pathway. Arrows are two-way because the pipeline did not curate directions.

reaction | equation | compartment | EC | gene rule | PMID
MNXR5009_i: dTDPglucose 4,6-hydro-lyase | H2O + dTDP-4-dehydro-6-deoxy-alpha-D-glucose <-> dTDP-alpha-D-glucose | intracellular | 4.2.1.46 | CDCO157_4458 | -
MNXR31449_i: dTTP:alpha-D-glucose-1-phosphate thymidylyltransferase | H(+) + diphosphate(3-) + dTDP-alpha-D-glucose <-> H(+) + dTTP(3-) + alpha-D-glucose 1-phosphate(2-) | intracellular | 2.7.7.24, 2.7.7.33 | CDCO157_4459 | -